Lysine biosynthesis in Lactiplantibacillus plantarum
Subsystem of Lactobacillus plantarum strain RI-190 (Tjmoutinho/Lactobacillus), a genome-scale metabolic model of Lactiplantibacillus plantarum. It holds 7 reactions and 4 genes.
The model file names no subsystems; reactions are grouped by the subsystem or pathway that their identifiers have in BiGG, VMH, KEGG or MetaCyc, so a group may be only a fragment of its pathway.

- H2O + N-acetyl-LL-2,6-diaminopimelate <-> Acetate + LL-2,6-Diaminopimelate in the cytosol. N6-Acetyl-LL-2,6-diaminoheptanedioate amidohydrolase (EC 3.5.1.47), encoded by 1590_._361_._peg_._301.
- LL-2,6-Diaminopimelate <-> meso-2,6-Diaminopimelate in the cytosol. LL-2,6-Diaminoheptanedioate 2-epimerase (EC 5.1.1.7), encoded by 1590_._361_._peg_._2094.
- H+ + meso-2,6-Diaminopimelate <-> CO2 + L-Lysine in the cytosol. meso-2,6-diaminoheptanedioate carboxy-lyase (L-lysine-forming) (EC 4.1.1.20), encoded by 1590_._361_._peg_._1099.
- ATP + meso-2,6-Diaminopimelate + UDP-N-acetylmuramoyl-L-alanyl-D-glutamate -> ADP + Phosphate + H+ + UDP-N-acetylmuramoyl-L-alanyl-D-gamma-glutamyl-meso-2-6-diaminopimelate in the cytosol. UDP-N-acetylmuramoyl-L-alanyl-D-glutamate:(L)-meso-2,6-diaminoheptanedioate gamma-ligase (ADP-forming) (EC 6.3.2.13), no gene assigned.
- ATP + Ala-Ala + UDP-N-acetylmuramoyl-L-alanyl-D-gamma-glutamyl-meso-2-6-diaminopimelate -> ADP + Phosphate + H+ + UDP-N-acetylmuramoyl-L-alanyl-D-glutamyl-6-carboxy-L-lysyl-D-alanyl- D-alanine in the cytosol. UDP-N-acetylmuramoyl-L-alanyl-D-glutamyl-meso-2,6-diaminoheptanedioate:D-alanyl-D-alanine ligase(ADP-forming) (EC 6.3.2.10, 6.3.2.15), no gene assigned.
- L-2-Amino-6-oxopimelate -> H2O + H+ + tetrahydrodipicolinate in the cytosol. rxn03012 (EC 3.5.99.-), no gene assigned.
- H2O + Acetyl-CoA + tetrahydrodipicolinate <-> CoA + L-2-Acetamido-6-oxopimelate in the cytosol. Acetyl-CoA:L-2,3,4,5-tetrahydrodipicolinate N2-acetyltransferase (EC 2.3.1.89), encoded by 1590_._361_._peg_._300.